# Nucleotide metabolism - Streptococcus thermophilus CNRZ1066
KEGG pathway stc01232
Organism: Streptococcus thermophilus CNRZ1066 (Prokaryotes > Bacteria > Bacilli > Streptococcus)
Genes are placed on KEGG's reference pathway by orthology. The organism may not use every step.
Class: Pathway map

## Deoxyribonucleotide biosynthesis, ADP/GDP/CDP/UDP => dATP/dGTP/dCTP/dUTP (module M00053, complete in this genome)
Step 1: ADP => dADP. dADP + Thioredoxin disulfide + H2O <=> Thioredoxin + ADP (R02017, EC 1.17.4.1). Catalysed by ribonucleoside-diphosphate reductase alpha chain: nrdE (str1270); ribonucleoside-diphosphate reductase beta chain: nrdF (str1271).
Step 2: dADP <=> dATP. ATP + dADP <=> ADP + dATP (R01137, EC 2.7.4.6). Catalysed by nucleoside-diphosphate kinase: ndk (str0906).
Step 3: New starting compound: GDP => dGDP. dGDP + Thioredoxin disulfide + H2O <=> GDP + Thioredoxin (R02019, EC 1.17.4.1). Catalysed by ribonucleoside-diphosphate reductase alpha chain: nrdE; ribonucleoside-diphosphate reductase beta chain: nrdF.
Step 4: dGDP <=> dGTP. ATP + dGDP <=> ADP + dGTP (R01857, EC 2.7.4.6). Catalysed by nucleoside-diphosphate kinase: ndk.
Step 5: New starting compound: CDP => dCDP. dCDP + Thioredoxin disulfide + H2O <=> Thioredoxin + CDP (R02024, EC 1.17.4.1). Catalysed by ribonucleoside-diphosphate reductase alpha chain: nrdE; ribonucleoside-diphosphate reductase beta chain: nrdF.
Step 6: dCDP <=> dCTP. ATP + dCDP <=> ADP + dCTP (R02326, EC 2.7.4.6). Catalysed by nucleoside-diphosphate kinase: ndk.
Step 7: New starting compound: UDP <=> dUDP. dUDP + Thioredoxin disulfide + H2O <=> Thioredoxin + UDP (R02018, EC 1.17.4.1). Catalysed by ribonucleoside-diphosphate reductase alpha chain: nrdE; ribonucleoside-diphosphate reductase beta chain: nrdF.
Step 8: dUDP <=> dUTP. ATP + dUDP <=> ADP + dUTP (R02331, EC 2.7.4.6). Catalysed by nucleoside-diphosphate kinase: ndk.

## Pyrimidine deoxyribonucleotide biosynthesis, UDP => dTTP (module M00938, complete in this genome)
Step 1: UDP <=> dUDP. Reaction R02018 (nrdE, nrdF), as in step 7 of module M00053.
Step 2: dUDP <=> dUTP. Reaction R02331 (ndk), as in step 8 of module M00053.
Step 3: dUTP => dUMP. dUTP + H2O <=> dUMP + Diphosphate (R02100, EC 3.6.1.23). Catalysed by dUTP diphosphatase: dut (str1824).
Step 4: dUMP => dTMP. dUMP + 5,10-Methylenetetrahydrofolate <=> Dihydrofolate + dTMP (R02101, EC 2.1.1.45). Catalysed by thymidylate synthase: thyA (str0578).
Step 5: dTMP => dTDP. ATP + dTMP <=> ADP + dTDP (R02094, EC 2.7.4.9). Catalysed by dTMP kinase: tmk (str0489).
Step 6: dTDP <=> dTTP. ATP + dTDP <=> ADP + dTTP (R02093, EC 2.7.4.6). Catalysed by nucleoside-diphosphate kinase: ndk.

## Guanine ribonucleotide biosynthesis, IMP => GDP,GTP (module M00050, complete in this genome)
Step 1: IMP => Xanthosine 5'-phosphate. IMP + NAD+ + H2O <=> Xanthosine 5'-phosphate + NADH + H+ (R01130, EC 1.1.1.205). Catalysed by IMP dehydrogenase: guaB (str2016).
Step 2: Xanthosine 5'-phosphate => GMP. ATP + Xanthosine 5'-phosphate + Ammonia <=> AMP + Diphosphate + GMP (R01230, EC 6.3.5.2). Catalysed by GMP synthase (glutamine-hydrolysing): guaA (str0886), gat (str1114). Alternatively: ATP + Xanthosine 5'-phosphate + L-Glutamine + H2O <=> AMP + Diphosphate + GMP + L-Glutamate (R01231, EC 6.3.5.2). Catalysed by GMP synthase (glutamine-hydrolysing): guaA, gat.
Step 3: GMP <=> GDP. ATP + GMP <=> ADP + GDP (R00332, EC 2.7.4.8). Catalysed by guanylate kinase: gmk (str1431).
Step 4: GDP <=> GTP. ATP + GDP <=> ADP + GTP (R00330, EC 2.7.4.6). Catalysed by nucleoside-diphosphate kinase: ndk.

## Pyrimidine ribonucleotide biosynthesis, UMP => UDP/UTP,CDP/CTP (module M00052, complete in this genome)
Step 1: UMP <=> UDP. ATP + UMP <=> ADP + UDP (R00158, EC 2.7.4.22). Catalysed by uridylate kinase: pyrH (str0438).
Step 2: UDP <=> UTP. ATP + UDP <=> ADP + UTP (R00156, EC 2.7.4.6). Catalysed by nucleoside-diphosphate kinase: ndk.
Step 3: UTP => CTP. ATP + UTP + Ammonia <=> ADP + Orthophosphate + CTP (R00571, EC 6.3.4.2). Catalysed by CTP synthase: pyrG (str0134). Alternatively: ATP + UTP + L-Glutamine + H2O <=> ADP + Orthophosphate + CTP + L-Glutamate (R00573, EC 6.3.4.2). Catalysed by CTP synthase: pyrG.
Step 4: CTP <=> CDP. ATP + CDP <=> ADP + CTP (R00570, EC 2.7.4.6). Catalysed by nucleoside-diphosphate kinase: ndk.

## Adenine ribonucleotide biosynthesis, IMP => ADP,ATP (module M00049, complete in this genome)
Step 1: IMP => N6-(1,2-Dicarboxyethyl)-AMP. GTP + IMP + L-Aspartate <=> GDP + Orthophosphate + N6-(1,2-Dicarboxyethyl)-AMP (R01135, EC 6.3.4.4). Catalysed by adenylosuccinate synthase: purA (str1940).
Step 2: N6-(1,2-Dicarboxyethyl)-AMP => AMP. N6-(1,2-Dicarboxyethyl)-AMP <=> Fumarate + AMP (R01083, EC 4.3.2.2). Catalysed by adenylosuccinate lyase: purB1 (str0045), purB2 (str1345).
Step 3: AMP <=> ADP. ATP + AMP <=> 2 ADP (R00127, EC 2.7.4.3). Catalysed by adenylate kinase: adk (str1913).
Step 4: ADP <=> ATP. ATP + NDP <=> ADP + Nucleoside triphosphate (R00331, EC 2.7.4.6). Catalysed by nucleoside-diphosphate kinase: ndk.

## Adenine ribonucleotide degradation, AMP => Urate (module M00958, partly present)
Step 1: AMP => IMP. Reaction R00181. No gene is listed for this step.
Step 2: IMP => Inosine. IMP + H2O <=> Inosine + Orthophosphate (R01126, EC 3.1.3.5). Catalysed by 5'-nucleotidase / UDP-sugar diphosphatase: str0979.
Step 3: From the substrate of step 1: AMP => Adenosine. AMP + H2O <=> Adenosine + Orthophosphate (R00183, EC 3.1.3.5). Catalysed by 5'-nucleotidase / UDP-sugar diphosphatase: str0979.
Step 4: Adenosine => Inosine. Adenosine + H2O <=> Inosine + Ammonia (R01560, EC 3.5.4.4). Catalysed by adenosine deaminase: add (str0750).
Step 5: Inosine <=> Hypoxanthine. Inosine + Orthophosphate <=> Hypoxanthine + alpha-D-Ribose 1-phosphate (R01863, EC 2.4.2.1). Catalysed by purine-nucleoside phosphorylase: punA (str1117); purine-nucleoside phosphorylase: deoD (str1113).
Step 6: Hypoxanthine => Xanthine. Reaction R01768 or R01769. No gene is listed for this step.
Step 7: Xanthine => Urate. Reaction R02103 or R02107. No gene is listed for this step.

## Guanine ribonucleotide degradation, GMP => Urate (module M00959, partly present)
Step 1: GMP => Guanosine. GMP + H2O <=> Guanosine + Orthophosphate (R01227, EC 3.1.3.5). Catalysed by 5'-nucleotidase / UDP-sugar diphosphatase: str0979.
Step 2: Guanosine <=> Guanine. Guanosine + Orthophosphate <=> Guanine + alpha-D-Ribose 1-phosphate (R02147, EC 2.4.2.1). Catalysed by purine-nucleoside phosphorylase: punA; purine-nucleoside phosphorylase: deoD.
Step 3: Guanine => Xanthine. Reaction R01676. No gene is listed for this step.
Step 4: Xanthine => Urate. Reaction R02103 or R02107. No gene is listed for this step.

## Further reactions
* Adenine <=> AMP. AMP + Diphosphate <=> Adenine + 5-Phospho-alpha-D-ribose 1-diphosphate (R00190, EC 2.4.2.7). Catalysed by adenine phosphoribosyltransferase: apt (str1223).
* Hypoxanthine => IMP. IMP + Diphosphate <=> Hypoxanthine + 5-Phospho-alpha-D-ribose 1-diphosphate (R01132, EC 2.4.2.8). Catalysed by hypoxanthine phosphoribosyltransferase: hpt (str0011).
* dGMP => Deoxyguanosine. dGMP + H2O <=> Deoxyguanosine + Orthophosphate (R01968, EC 3.1.3.5). Catalysed by 5'-nucleotidase / UDP-sugar diphosphatase: str0979.
* Deoxyguanosine <=> Guanine. Deoxyguanosine + Orthophosphate <=> Guanine + 2-Deoxy-D-ribose 1-phosphate (R01969, EC 2.4.2.1). Catalysed by purine-nucleoside phosphorylase: punA; purine-nucleoside phosphorylase: deoD.
* Guanine => GMP. GMP + Diphosphate <=> Guanine + 5-Phospho-alpha-D-ribose 1-diphosphate (R01229, EC 2.4.2.22, 2.4.2.8). Catalysed by hypoxanthine phosphoribosyltransferase: hpt; xanthine phosphoribosyltransferase: xpt (str1337).
* dGMP <=> dGDP. ATP + dGMP <=> ADP + dGDP (R02090, EC 2.7.4.8). Catalysed by guanylate kinase: gmk.
* Uracil => UMP. UMP + Diphosphate <=> Uracil + 5-Phospho-alpha-D-ribose 1-diphosphate (R00966, EC 2.4.2.9). Catalysed by uracil phosphoribosyltransferase: upp (str0355); pyrimidine operon attenuation protein / uracil phosphoribosyltransferase: pyrR (str0523).
* UMP => Uridine. UMP + H2O <=> Uridine + Orthophosphate (R00963, EC 3.1.3.5, 3.1.3.-). Catalysed by 5'-nucleotidase / UDP-sugar diphosphatase: str0979; pyrimidine 5'-nucleotidase: str1307.
* Uridine => UMP. ATP + Uridine <=> ADP + UMP (R00964, EC 2.7.1.48). Catalysed by uridine kinase: udk (str1260).
* Uridine => UMP. GTP + Uridine <=> GDP + UMP (R00968, EC 2.7.1.48). Catalysed by uridine kinase: udk.
* Uridine <=> Uracil. Uridine + Orthophosphate <=> Uracil + alpha-D-Ribose 1-phosphate (R01876, EC 2.4.2.2). Catalysed by pyrimidine-nucleoside phosphorylase: str0801, str0802, str0803, str0804.
* CMP => Cytidine. CMP + H2O <=> Cytidine + Orthophosphate (R00511, EC 3.1.3.5, 3.1.3.-). Catalysed by 5'-nucleotidase / UDP-sugar diphosphatase: str0979; pyrimidine 5'-nucleotidase: str1307.
* Cytidine => CMP. ATP + Cytidine <=> ADP + CMP (R00513, EC 2.7.1.48). Catalysed by uridine kinase: udk.
* CMP <=> CDP. ATP + CMP <=> ADP + CDP (R00512, EC 2.7.4.25). Catalysed by CMP/dCMP kinase: cmk (str1135).
* Cytidine => CMP. GTP + Cytidine <=> GDP + CMP (R00517, EC 2.7.1.48). Catalysed by uridine kinase: udk.
* Cytidine => Uridine. Cytidine + H2O <=> Uridine + Ammonia (R01878, EC 3.5.4.5). Catalysed by cytidine deaminase: cdd (str0807).
* Cytidine <=> Cytosine. Cytidine + Orthophosphate <=> Cytosine + alpha-D-Ribose 1-phosphate (R02296, EC 2.4.2.2). Catalysed by pyrimidine-nucleoside phosphorylase: str0801, str0802, str0803, str0804.
* dCMP => dUMP. dCMP + H2O <=> dUMP + Ammonia (R01663, EC 3.5.4.12). Catalysed by dCMP deaminase: comEB (str1741).
* dUMP => dUDP. ATP + dUMP <=> ADP + dUDP (R02098, EC 2.7.4.9). Catalysed by dTMP kinase: tmk.
* dUMP => Deoxyuridine. dUMP + H2O <=> Deoxyuridine + Orthophosphate (R02102, EC 3.1.3.5, 3.1.3.-). Catalysed by 5'-nucleotidase / UDP-sugar diphosphatase: str0979; pyrimidine 5'-nucleotidase: str1307.
* Deoxyuridine => dUMP. ATP + Deoxyuridine <=> ADP + dUMP (R02099, EC 2.7.1.21). Catalysed by thymidine kinase: tdk (str0751).
* dCMP => Deoxycytidine. dCMP + H2O <=> Deoxycytidine + Orthophosphate (R01664, EC 3.1.3.5, 3.1.3.-). Catalysed by 5'-nucleotidase / UDP-sugar diphosphatase: str0979; pyrimidine 5'-nucleotidase: str1307.
* dCMP <=> dCDP. ATP + dCMP <=> ADP + dCDP (R01665, EC 2.7.4.25). Catalysed by CMP/dCMP kinase: cmk.
* Deoxycytidine => Deoxyuridine. Deoxycytidine + H2O <=> Deoxyuridine + Ammonia (R02485, EC 3.5.4.5). Catalysed by cytidine deaminase: cdd.
* dTMP => Thymidine. dTMP + H2O <=> Thymidine + Orthophosphate (R01569, EC 3.1.3.5, 3.1.3.-). Catalysed by 5'-nucleotidase / UDP-sugar diphosphatase: str0979; pyrimidine 5'-nucleotidase: str1307.
* Thymidine => dTMP. ATP + Thymidine <=> ADP + dTMP (R01567, EC 2.7.1.21). Catalysed by thymidine kinase: tdk.
* Thymidine <=> Thymine. Thymidine + Orthophosphate <=> Thymine + 2-Deoxy-D-ribose 1-phosphate (R01570, EC 2.4.2.2). Catalysed by pyrimidine-nucleoside phosphorylase: str0801, str0802, str0803, str0804.
* Adenosine <=> Adenine. Adenosine + Orthophosphate <=> Adenine + alpha-D-Ribose 1-phosphate (R01561, EC 2.4.2.1). Catalysed by purine-nucleoside phosphorylase: punA; purine-nucleoside phosphorylase: deoD.
* Xanthine => Xanthosine 5'-phosphate. Xanthosine 5'-phosphate + Diphosphate <=> Xanthine + 5-Phospho-alpha-D-ribose 1-diphosphate (R02142, EC 2.4.2.22, 2.4.2.8). Catalysed by hypoxanthine phosphoribosyltransferase: hpt; xanthine phosphoribosyltransferase: xpt.
* Xanthosine 5'-phosphate => Xanthosine. Xanthosine 5'-phosphate + H2O <=> Xanthosine + Orthophosphate (R02719, EC 3.1.3.5). Catalysed by 5'-nucleotidase / UDP-sugar diphosphatase: str0979.
* Xanthosine <=> Xanthine. Xanthosine + Orthophosphate <=> Xanthine + alpha-D-Ribose 1-phosphate (R02297, EC 2.4.2.1). Catalysed by purine-nucleoside phosphorylase: punA; purine-nucleoside phosphorylase: deoD.
* ATP => dATP. ATP + Formate <=> dATP + CO2 + H2O (R11634, EC 1.1.98.6). Catalysed by ribonucleoside-triphosphate reductase (formate): nrdD (str1963).
* GTP => dGTP. GTP + Formate <=> dGTP + CO2 + H2O (R11633, EC 1.1.98.6). Catalysed by ribonucleoside-triphosphate reductase (formate): nrdD.
* UTP => dUTP. UTP + Formate <=> dUTP + CO2 + H2O (R11635, EC 1.1.98.6). Catalysed by ribonucleoside-triphosphate reductase (formate): nrdD.
* CTP => dCTP. CTP + Formate <=> dCTP + CO2 + H2O (R11636, EC 1.1.98.6). Catalysed by ribonucleoside-triphosphate reductase (formate): nrdD.
* XTP => Xanthosine 5'-phosphate. XTP + H2O <=> Xanthosine 5'-phosphate + Diphosphate (R02720, EC 3.6.1.66). Catalysed by XTP/dITP diphosphohydrolase: str0256.
* dIDP <=> dITP. ATP + dIDP <=> ADP + dITP (R03530, EC 2.7.4.6). Catalysed by nucleoside-diphosphate kinase: ndk.
* dITP => 2'-Deoxyinosine 5'-phosphate. dITP + H2O <=> 2'-Deoxyinosine 5'-phosphate + Diphosphate (R03531, EC 3.6.1.66). Catalysed by XTP/dITP diphosphohydrolase: str0256.
* 2'-Deoxyinosine 5'-phosphate => Deoxyinosine. 2'-Deoxyinosine 5'-phosphate + H2O <=> Deoxyinosine + Orthophosphate (R12958, EC 3.1.3.5). Catalysed by 5'-nucleotidase / UDP-sugar diphosphatase: str0979.
* Deoxyinosine <=> Hypoxanthine. Deoxyinosine + Orthophosphate <=> Hypoxanthine + 2-Deoxy-D-ribose 1-phosphate (R02748, EC 2.4.2.1). Catalysed by purine-nucleoside phosphorylase: punA; purine-nucleoside phosphorylase: deoD.
* IDP <=> ITP. ATP + IDP <=> ADP + ITP (R00722, EC 2.7.4.6). Catalysed by nucleoside-diphosphate kinase: ndk.
* dAMP <=> dADP. ATP + dAMP <=> ADP + dADP (R01547, EC 2.7.4.3). Catalysed by adenylate kinase: adk.
* dAMP => Deoxyadenosine. dAMP + H2O <=> Deoxyadenosine + Orthophosphate (R02088, EC 3.1.3.5). Catalysed by 5'-nucleotidase / UDP-sugar diphosphatase: str0979.
* Deoxyadenosine => Deoxyinosine. Deoxyadenosine + H2O <=> Deoxyinosine + Ammonia (R02556, EC 3.5.4.4). Catalysed by adenosine deaminase: add.
* Deoxyadenosine <=> Adenine. Deoxyadenosine + Orthophosphate <=> Adenine + 2-Deoxy-D-ribose 1-phosphate (R02557, EC 2.4.2.1). Catalysed by purine-nucleoside phosphorylase: punA; purine-nucleoside phosphorylase: deoD.

## Modules complete in this genome
* Adenine ribonucleotide biosynthesis, IMP => ADP,ATP (M00049)
* Guanine ribonucleotide biosynthesis, IMP => GDP,GTP (M00050)
* Pyrimidine ribonucleotide biosynthesis, UMP => UDP/UTP,CDP/CTP (M00052)
* Deoxyribonucleotide biosynthesis, ADP/GDP/CDP/UDP => dATP/dGTP/dCTP/dUTP (M00053)
* Pyrimidine deoxyribonucleotide biosynthesis, UDP => dTTP (M00938)
